Aminoacyl-tRNA biosynthesis in Parabacteroides sp. 426-9 (metagenomic species pangenome msp_0155)
Subsystem of Gut microbiome atlas model msp_0155, a genome-scale metabolic model of Parabacteroides sp. 426-9 (metagenomic species pangenome msp_0155). It holds 18 reactions.
The model file names no subsystems; reactions are grouped by the subsystem or pathway that their identifiers have in BiGG, VMH, KEGG or MetaCyc, so a group may be only a fragment of its pathway.

1. L-Tyrosine:tRNA(Tyr) ligase (AMP-forming) (rxn06280), EC 6.1.1.1
   ATP + H+ + L-Tyrosine + tRNA(Tyr) => PPi + AMP + L-Tyrosyl-tRNA(Tyr)  (cytosol)

2. L-Alanine:tRNA(Ala) ligase (AMP-forming) (rxn06300), EC 6.1.1.7
   ATP + L-Alanine + H+ + tRNA(Ala) => PPi + AMP + L-Alanyl-tRNA  (cytosol)

3. L-Arginine:tRNA(Arg) ligase (AMP-forming) (rxn06432), EC 6.1.1.19
   ATP + L-Arginine + H+ + tRNA(Arg) => PPi + AMP + L-Arginyl-tRNA  (cytosol)

4. L-Asparagine:tRNA(Asn) ligase (AMP-forming) (rxn06434), EC 6.1.1.22
   ATP + H+ + L-Asparagine + tRNA(Asn) => PPi + AMP + Asn-tRNA(Asn)  (cytosol)

5. L-Cysteine:tRNA(Cys) ligase (AMP-forming) (rxn06435), EC 6.1.1.16
   ATP + H+ + L-Cysteine + tRNA(Cys) => PPi + AMP + L-Cysteinyl-tRNA(Cys)  (cytosol)

6. L-Glutamine:tRNA(Gln) ligase (AMP-forming) (rxn06437), EC 6.1.1.18
   ATP + L-Glutamine + H+ + tRNA(Gln) => PPi + AMP + Gln-tRNA(Gln)  (cytosol)

7. Glycine:tRNA(Gly) ligase (AMP-forming) (rxn06438), EC 6.1.1.14
   ATP + Glycine + H+ + tRNA(Gly) => PPi + AMP + Glycyl-tRNA(Gly)  (cytosol)

8. L-Histidine:tRNA(His) ligase (AMP-forming) (rxn06439), EC 6.1.1.21
   ATP + H+ + L-Histidine + tRNA(His) => PPi + AMP + L-Histidyl-tRNA(His)  (cytosol)

9. L-Isoleucine:tRNA(Ile) ligase (AMP-forming) (rxn06440), EC 6.1.1.5
   ATP + H+ + L-Isoleucine + tRNA(Ile) => PPi + AMP + L-Isoleucyl-tRNA(Ile)  (cytosol)

10. L-Leucine:tRNA(Leu) ligase (AMP-forming) (rxn06441), EC 6.1.1.4
   ATP + H+ + L-Leucine + tRNA(Leu) => PPi + AMP + L-Leucyl-tRNA  (cytosol)

11. L-Methionine:tRNAMet ligase (AMP-forming) (rxn06443), EC 6.1.1.10
   ATP + L-Methionine + H+ + tRNA(Met) => PPi + AMP + L-Methionyl-tRNA  (cytosol)

12. L-Phenylalanine:tRNA(Ala) ligase (AMP-forming) (rxn06444), EC 6.1.1.20
   ATP + L-Phenylalanine + H+ + tRNA(Phe) => PPi + AMP + L-Phenylalanyl-tRNA(Phe)  (cytosol)

13. L-Proline:tRNA(Pro) ligase (AMP-forming) (rxn06445), EC 6.1.1.15
   ATP + H+ + L-Proline + tRNA(Pro) => PPi + AMP + L-Prolyl-tRNA(Pro)  (cytosol)

14. L-Serine:tRNA(Ser) ligase (AMP-forming) (rxn06446), EC 6.1.1.11
   ATP + L-Serine + tRNA(Ser) => PPi + AMP + L-Seryl-tRNA(Ser)  (cytosol)

15. L-Threonine:tRNA(Thr) ligase (AMP-forming) (rxn06447), EC 6.1.1.3
   ATP + L-Threonine + tRNA(Thr) => PPi + AMP + L-Threonyl-tRNA(Thr)  (cytosol)

16. L-Tryptophan -tRNA(Trp) ligase (AMP-forming) (rxn06448), EC 6.1.1.2
   ATP + L-Tryptophan + H+ + tRNA(Trp) => PPi + AMP + L-Tryptophanyl-tRNA(Trp)  (cytosol)

17. L-Valine:tRNAVal ligase (AMP-forming) (rxn06449), EC 6.1.1.9
   ATP + H+ + L-Valine + tRNA(Val) => PPi + AMP + L-Valyl-tRNA(Val)  (cytosol)

18. L-Aspartate:tRNA(Asp) ligase (AMP-forming) (rxn06936), EC 6.1.1.12, 6.1.1.23
   ATP + L-Aspartate + H+ + tRNA(Asp) => PPi + AMP + L-Aspartyl-tRNA(Asp)  (cytosol)